Protein Acetylation and Deacetylation in Bacteria|Methylcitrate cycle|Ketoisovalerate oxidoreductase|Pyruvate metabolism II: acetyl-CoA, acetogenesis from pyruvate in an organism or community that the file does not name
Subsystem of TBhypometabat3815Balanced (celawson87/reverseEcology), a genome-scale metabolic model of an organism or community that the file does not name. It holds 3 reactions and 1 gene.

reaction | equation | compartment | EC | gene rule | PMID
Acetate:CoA ligase (AMP-forming) | ATP + CoA + H+ + Acetate <=> PPi + Acetyl-CoA + AMP | cytoplasm | 6.2.1.1 | kb|g.234910.CDS.326 | -
Propanoate:CoA ligase (AMP-forming) | ATP + H+ + Propionate => PPi + Propionyladenylate | cytoplasm | 6.2.1.1, 6.2.1.17 | kb|g.234910.CDS.326 | -
Propinol adenylate:CoA ligase (AMP-forming) | CoA + Propionyladenylate => Propionyl-CoA + AMP | cytoplasm | 6.2.1.1, 6.2.1.17 | kb|g.234910.CDS.326 | -